1236608.7 (emmamglass/PATHGENN): Thiamine metabolism
Organism: Moraxella catarrhalis BBH18
7 reactions and 9 genes.
The model file names no subsystems; reactions are grouped by the subsystem or pathway that their identifiers have in BiGG, VMH, KEGG or MetaCyc, so a group may be only a fragment of its pathway.
Identifiers like mct:MCR_1608 are KEGG genes, often of other species, which seem to stand in for this genome's matching genes.

1. Hydroxymethylpyrimidine Kinase (Phosphorylating), EC 2.7.1.49
   Toxopyrimidine + ATP <-> ADP + H+ + 4-Amino-5-phosphomethyl-2-methylpyrimidine  (cytosol)
   Genes: mct:MCR_1608

2. Hydroxymethylpyrimidine Phosphokinase, EC 2.7.4.7
   4-Amino-5-phosphomethyl-2-methylpyrimidine + ATP <-> 4-Amino-2-methyl-5-diphosphomethylpyrimidine + ADP  (cytosol)
   Genes: mct:MCR_1608

3. Tmp-Ppase, EC 2.5.1.3
   4-Methyl-5--2-phosphoethyl-thiazole + H+ + 4-Amino-2-methyl-5-diphosphomethylpyrimidine <-> PPi + Thiamine phosphate  (cytosol)
   Genes: tco:Theco_1139 or bmec:WJ16_23375 or mct:MCR_0983

4. Rxnqt-4191.D, EC 3.1.3.-, 3.1.3.100, 3.1.3.2
   Thiamine phosphate + H2O -> Thiamin + Phosphate + H+  (cytosol)
   Genes: psuu:Psuf_007680 or mct:MCR_1264 or llm:llmg_1854

5. Thiamin Diphosphate Phosphohydrolase, EC 3.6.1.15
   TPP + H2O <-> Phosphate + H+ + Thiamine phosphate  (cytosol)
   Genes: psuu:Psuf_007680 or mct:MCR_1264

6. ATP:thiamin-phosphate phosphotransferase, EC 2.7.4.16
   ATP + Thiamine phosphate -> ADP + TPP  (cytosol)
   Genes: mcat:MC25239_01705

7. 1-Deoxy-D-Xylulose-5-Phosphate Synthase, EC 2.2.1.7
   Pyruvate + H+ + Glyceraldehyde3-phosphate -> CO2 + 1-deoxy-D-xylulose5-phosphate  (cytosol)
   Genes: mct:MCR_1411